Vitamin B2 metabolism in Rhodococcus equi NBRC 101255 = C 701
Subsystem of AGORA 1.03 Rhodococcus equi NBRC 101255 = C 701, a genome-scale metabolic model of Rhodococcus equi NBRC 101255 = C 701. It holds 14 reactions and 16 genes.

1. 3,4-Dihydroxy-2-butanone-4-phosphate synthase, EC 4.1.99.12
   D-ribulose 5-phosphate(2-) => 3,4-dihydroxy-2-butanone 4-phosphate + Formate + H+  (cytosol)
   Genes: g.208134.CDS.2945 and g.208134.CDS.2945

2. riboflavin synthase, EC 2.5.1.78, 2.5.1.9
   4-(1-D-Ribitylamino)-5-aminouracil + 3,4-dihydroxy-2-butanone 4-phosphate => 6,7-Dimethyl-8-(1-D-ribityl)lumazine + 2 H2O + phosphate  (cytosol)
   Genes: g.208134.CDS.2085 or g.208134.CDS.1675

3. riboflavin synthase, EC 2.5.1.9
   2 6,7-Dimethyl-8-(1-D-ribityl)lumazine => 4-(1-D-Ribitylamino)-5-aminouracil + Riboflavin  (cytosol)
   Genes: g.208134.CDS.2936

4. flavin reductase (NAD), EC 1.5.1.36, 1.5.1.41
   H+ + NADH + Riboflavin => NAD+ + Reduced riboflavin  (cytosol)
   Genes: g.208134.CDS.3448

5. Riboflavin Kinase, EC 2.7.1.26
   ATP + Riboflavin => ADP + FMN + H+  (cytosol)
   Genes: g.208134.CDS.2705 and g.208134.CDS.2705

6. FMN Adenylyltransferase, EC 2.7.7.2
   ATP + FMN + H+ => FAD + Diphosphate  (cytosol)
   Genes: g.208134.CDS.2705 and g.208134.CDS.2705

7. FMN reductase, EC 1.5.1.-, 1.5.1.36, 1.5.1.39
   FMN + H+ + NADH => Reduced FMN + NAD+  (cytosol)
   Genes: g.208134.CDS.1765 or g.208134.CDS.4335 or g.208134.CDS.5

8. Ferroxidase, EC 1.16.3.1
   4 Fe2+ + 4 H+ + O2 => 4 Fe3+ + 2 H2O  (cytosol)
   Genes: g.208134.CDS.1789

9. GTP cyclohydrolase II
   GTP + 3 H2O => 2,5-Diamino-6-hydroxy-4-(5-phosphoribosylamino)-pyrimidine + Formate + 2 H+ + Diphosphate  (cytosol)
   Genes: g.208134.CDS.2945

10. diaminohydroxyphosphoribosylaminopyrimidine deaminase
   2,5-Diamino-6-hydroxy-4-(5-phosphoribosylamino)-pyrimidine + H2O + H+ => 5-Amino-6-(5-phosphoribosylamino)uracil + Ammonium  (cytosol)
   Genes: (g.208134.CDS.2263 and g.208134.CDS.2263) or (g.208134.CDS.2424 or g.208134.CDS.4326)

11. 5-amino-6-(5-phosphoribosylamino)uracil reductase, EC 1.1.1.193
   5-Amino-6-(5-phosphoribosylamino)uracil + H+ + NADPH => 5-Amino-6-(5-phosphoribitylamino)uracil + NADP+  (cytosol)
   Genes: g.208134.CDS.2263 or g.208134.CDS.2263

12. pyrimidine phosphatase, EC 3.1.3.-, 3.1.3.104
   5-Amino-6-(5-phosphoribitylamino)uracil + H2O => 4-(1-D-Ribitylamino)-5-aminouracil + phosphate  (cytosol)
   Genes: unknown gene

13. GTP diphosphokinase, EC 2.7.6.5
   ATP + GTP => AMP + Guanosine 3-diphosphate 5-triphosphate + H+  (cytosol)
   Genes: g.208134.CDS.2298 or g.208134.CDS.3990

14. 5-Nucleotidase (dTMP), EC 3.1.3.35, 3.1.3.5, 3.1.3.89
   H2O + NMN => phosphate + N-Ribosylnicotinamide  (cytosol)
   Genes: g.208134.CDS.214

Genes: g.208134.CDS.2263, g.208134.CDS.2945, g.208134.CDS.2424, g.208134.CDS.4326, g.208134.CDS.1789, g.208134.CDS.3448, g.208134.CDS.2705, g.208134.CDS.1765, g.208134.CDS.4335, g.208134.CDS.5, g.208134.CDS.2298, g.208134.CDS.3990, g.208134.CDS.214, g.208134.CDS.2085, g.208134.CDS.1675, g.208134.CDS.2936